One subsystem of Nostoc-punctiforme (paromita98/RECONSTRUCTION-OF-GENOME-SCALE-METABOLIC-MODEL), a genome-scale metabolic model of Nostoc punctiforme: 17 reactions and 1 gene.

reaction | equation | compartment | EC | gene rule | PMID
NAD+ phosphohydrolase | H2O + NAD -> 2 H+ + AMP + Nicotinamide ribonucleotide | cytosol | 3.6.1.9, 3.6.1.19 | - | -
Nicotinamide ribonucleotide phosphohydrolase | H2O + Nicotinamide ribonucleotide -> Phosphate + N-Ribosylnicotinamide | cytosol | 3.1.3.5 | NC_010628_1_1111771_1112565 | -
Adenosine 5'-monophosphate phosphohydrolase | H2O + AMP -> Phosphate + Adenosine | cytosol | 3.1.3.5 | NC_010628_1_1111771_1112565 | -
Cytidine-5'-monophosphate phosphohydrolase | H2O + CMP -> Phosphate + Cytidine | cytosol | 3.1.3.5 | NC_010628_1_1111771_1112565 | -
Uridine 5'-monophosphate phosphohydrolase | H2O + UMP -> Phosphate + Uridine | cytosol | 3.1.3.5 | NC_010628_1_1111771_1112565 | -
Inosine 5'-monophosphate phosphohydrolase | H2O + IMP -> Phosphate + Inosine | cytosol | 3.1.3.5 | NC_010628_1_1111771_1112565 | -
Guanosine 5'-monophosphate phosphohydrolase | H2O + GMP -> Phosphate + Guanosine | cytosol | 3.1.3.5 | NC_010628_1_1111771_1112565 | -
Thymidylate 5'-phosphohydrolase | H2O + dTMP -> Phosphate + Thymidine | cytosol | 3.1.3.5 | NC_010628_1_1111771_1112565 | -
2'-Deoxycytidine 5'-monophosphate phosphohydrolase | H2O + dCMP -> Phosphate + Deoxycytidine | cytosol | 3.1.3.5 | NC_010628_1_1111771_1112565 | -
2'-Deoxyguanosine 5'-monophosphate phosphohydrolase | H2O + dGMP -> Phosphate + Deoxyguanosine | cytosol | 3.1.3.5 | NC_010628_1_1111771_1112565 | -
2'-Deoxyadenosine 5'-monophosphate phosphohydrolase | H2O + dAMP -> Phosphate + Deoxyadenosine | cytosol | 3.1.3.5 | NC_010628_1_1111771_1112565 | -
2'-Deoxyuridine 5'-monophosphate phosphohydrolase | H2O + dUMP -> Phosphate + Deoxyuridine | cytosol | 3.1.3.5 | NC_010628_1_1111771_1112565 | -
Xanthosine 5'-phosphate phosphohydrolase | H2O + XMP -> Phosphate + Xanthosine | cytosol | 3.1.3.5 | NC_010628_1_1111771_1112565 | -
Deamino-NAD+ nucleotidohydrolase | H2O + Deamido-NAD -> 2 H+ + AMP + Nicotinate ribonucleotide | cytosol | 3.6.1.9, 3.6.1.19 | - | -
Nicotinate D-ribonucleotide phosphohydrolase | H2O + Nicotinate ribonucleotide -> Phosphate + Nicotinate D-ribonucleoside | cytosol | 3.1.3.5 | NC_010628_1_1111771_1112565 | -
5'-ribonucleotide phosphohydrolase | H2O + 5'-Ribonucleotide -> Phosphate + H+ + Ribonucleoside | cytosol | 3.1.3.5 | NC_010628_1_1111771_1112565 | -
5'-nucleotidase (dIMP) | H2O + dIMP -> Phosphate + Deoxyinosine | cytosol | 3.1.3.5 | NC_010628_1_1111771_1112565 | -

Subsystem: NAD salvage pathway III (to nicotinamide riboside)